# Cardiolipin Biosynthesis CL(8:0/15:0/17:0/i-20:0) (PW233452)

Organism: Homo sapiens
Category: Metabolic

## Reactions among these elements
1. Dihydroxyacetone phosphate + NADH => Glycerol 3-phosphate + NAD; catalyst: Glycerol-3-phosphate dehydrogenase [NAD(+)], cytoplasmic (GPD1)
2. Octanoyl-CoA + Glycerol 3-phosphate => Coenzyme A + LysoPA(8:0/0:0); catalyst: Glycerol-3-phosphate acyltransferase (GPAM)
3. LysoPA(8:0/0:0) + Pentadecanoyl-CoA => Coenzyme A + PA(8:0/15:0); catalyst: 1-Acyl-sn-glycerol-3-phosphate acyltransferase epsilon

## Proteins
Glycerol-3-phosphate dehydrogenase [NAD(+)], cytoplasmic (GPD1, P21695); 1-Acyl-sn-glycerol-3-phosphate acyltransferase epsilon (AGPAT5, Q9NUQ2); Phosphatidate cytidylyltransferase 2 (CDS2, O95674); CDP-diacylglycerol--glycerol-3-phosphate 3-phosphatidyltransferase, mitochondrial (PGS1, Q32NB8); Phosphatidylglycerophosphatase and protein-tyrosine phosphatase 1 (PTPMT1, Q8WUK0); Cardiolipin synthase (CRLS1, Q9UJA2); Glycerol-3-phosphate acyltransferase

## Genes in the diagram
GPAM

## Metabolites
Coenzyme A; Cytidine monophosphate; Cytidine triphosphate; Dihydroxyacetone phosphate; Glycerol 3-phosphate; Hydrogen Ion; LysoPA(8:0/0:0); NAD; NADH; Octanoyl-CoA; PA(8:0/15:0); Pentadecanoyl-CoA; PG(16:0/16:0); Phosphate; Pyrophosphate; Water

## Summary
Cardiolipin (CL) is an important component of the inner mitochondrial membrane where it constitutes about 20% of the total lipid composition. It is essential for the optimal function of numerous enzymes that are involved in mitochondrial energy metabolism (Wikipedia). Cardiolipin biosynthesis occurs mainly in the mitochondria, but there also exists an alternative synthesis route for CDP-diacylglycerol that takes place in the endoplasmic reticulum. This second route may supplement this pathway. All membrane-localized enzymes are coloured dark green in the image. First, dihydroxyacetone phosphate (or glycerone phosphate) from glycolysis is used by the cytosolic enzyme glycerol-3-phosphate dehydrogenase [NAD(+)] to synthesize sn-glycerol 3-phosphate. Second, the mitochondrial outer membrane enzyme glycerol-3-phosphate acyltransferase esterifies an acyl-group to the sn-1 position of sn-glycerol 3-phosphate to form 1-acyl-sn-glycerol 3-phosphate (lysophosphatidic acid or LPA). Third, the enzyme 1-acyl-sn-glycerol-3-phosphate acyltransferase converts LPA into phosphatidic acid (PA or 1,2-diacyl-sn-glycerol 3-phosphate) by esterifying an acyl-group to the sn-2 position of the glycerol backbone. PA is then transferred to the inner mitochondrial membrane to continue cardiolipin synthesis. Fourth, magnesium-dependent phosphatidate cytidylyltransferase catalyzes the conversion of PA into CDP-diacylglycerol. Fifth, CDP-diacylglycerol--glycerol-3-phosphate 3-phosphatidyltransferase synthesizes phosphatidylglycerophosphate (PGP). Sixth, phosphatidylglycerophosphatase and protein-tyrosine phosphatase dephosphorylates PGP to form phosphatidylglycerol (PG). Last, cardiolipin synthase catalyzes the synthesis of cardiolipin by transferring a phosphatidyl group from a second CDP-diacylglycerol to PG. It requires a divalent metal cation cofactor.

## References
PMID 16678169, PMID 21173190, PMID 22409430, PMID 18238778, PMID 16460752